Porphyrin metabolism in Homo sapiens
Subsystem of blankName (saracardoso/Metabolic_Models), a genome-scale metabolic model of Homo sapiens. It holds 18 reactions and 18 genes.

- 2-amino-3-oxoadipate + H+ -> 5-aminolevulinate + CO2 in the mitochondria. MAR04657 (EC 2.3.1.37), encoded by ALAS1 or ALAS2 or CPNE7. PMID 7592562.
- 2 5-aminolevulinate -> H+ + 2 H2O + porphobilinogen in the cytosol. MAR04744 (EC 4.2.1.24), encoded by ALAD. PMID 15144063, 2394940.
- H2O + 4 porphobilinogen -> 4 H+ + hydroxymethylbilane + 4 NH3 in the cytosol. MAR04746 (EC 2.5.1.61), encoded by HMBS. PMID 1418238.
- hydroxymethylbilane -> H2O + uroporphyrinogen III in the cytosol. MAR04748 (EC 4.2.1.75), encoded by UROS. PMID 3138984, 6466301, 7092213.
- 4 H+ + uroporphyrinogen III -> 4 CO2 + coproporphyrinogen III in the cytosol. MAR04750 (EC 4.1.1.37), encoded by UROD.
- coproporphyrinogen III + 2 H+ + O2 -> 2 CO2 + 2 H2O + protoporphyrinogen IX in the cytosol. MAR04752 (EC 1.3.3.3), encoded by CPOX. PMID 11248690, 16176984, 16239244.
- 3 O2 + protoporphyrinogen IX -> 3 H2O2 + protoporphyrin in the cytosol. MAR04757 (EC 1.3.3.4), encoded by PPOX. Closed in the default model.
- coproporphyrin III + 6 H+ <-> coproporphyrinogen III in the cytosol. MAR04770, no gene assigned. PMID 11281297.
- 6 H+ + uroporphyrin I <-> uroporphyrinogen III in the cytosol. MAR04769, no gene assigned. PMID 11281297.
- H2O + uroporphyrinogen I <-> hydroxymethylbilane in the cytosol. MAR04771, no gene assigned.
- 3 O2 + protoporphyrinogen IX -> 3 H2O2 + protoporphyrin in the mitochondria. MAR04755 (EC 1.3.3.4), encoded by PPOX. PMID 14535846, 16621625, 9578577. Closed in the default model.
- Fe2+ [mitochondria] + protoporphyrin [mitochondria] -> 2 H+ [cytosol] + heme [mitochondria]. MAR04758 (EC 4.99.1.1), encoded by FECH. PMID 11175906, 11215517, 11853551, 11947230, 1624416, 182145, 2310748, 3196293, 3702737, 406931, 6425295, 7309736, 8818224, 9712849, 9808757.
- biliverdin + H+ + NADH -> bilirubin + NAD+ in the cytosol. MAR04764 (EC 1.3.1.24), encoded by BLVRB or BLVRA.
- 4 H+ + uroporphyrinogen I -> 4 CO2 + coproporphyrinogen I in the cytosol. MAR04772 (EC 4.1.1.37), encoded by UROD. PMID 17360334.
- coproporphyrin I + 6 H+ <-> coproporphyrinogen I in the cytosol. MAR04773, no gene assigned. PMID 11281297.
- biliverdin + H+ + NADPH -> bilirubin + NADP+ in the cytosol. MAR08634 (EC 1.5.1.30, 1.3.1.24), encoded by BLVRB or BLVRA.
- 4 Fe2+ + 4 H+ + O2 -> 4 Fe3+ + 2 H2O in the extracellular. MAR03991 (EC 1.16.3.1), encoded by CP or HPS3 or FXN or FTH1 or FTMT. PMID 16405854, 2154449, 9162052, 9722559.
- ascorbate + 2 Fe3+ -> dehydroascorbic acid + 2 Fe2+ + 2 H+ in the extracellular. MAR06395 (EC 1.-.-.-), encoded by CYBRD1.

Genes: CP, HPS3, FXN, FTH1, FTMT, ALAS1, ALAS2, CPNE7, ALAD, HMBS, UROS, UROD, CPOX, PPOX, FECH, BLVRB, BLVRA, CYBRD1